One subsystem of KBase model GCF_001682385.1, a genome-scale metabolic model of Azoarcus olearius: 9 reactions and 4 genes.
The model file names no subsystems; reactions are grouped by the subsystem or pathway that their identifiers have in BiGG, VMH, KEGG or MetaCyc, so a group may be only a fragment of its pathway.

- D-Ribulose5-phosphate -> Formate + H+ + 3-4-dihydroxy-2-butanone4-phosphate in the cytosol. D-ribulose 5-phosphate formate-lyase (L-3,4-dihydroxybutan-2-one 4-phosphate-forming) (EC 4.1.99.12), encoded by dqs_RS01665.
- 4--1-D-Ribitylamino-5-aminouracil + 3-4-dihydroxy-2-butanone4-phosphate <-> 2 H2O + Phosphate + H+ + 6-7-Dimethyl-8--1-D-ribityllumazine in the cytosol. 5-amino-6-(D-ribitylamino)uracil butanedionetransferase (EC 2.5.1.78), encoded by dqs_RS01660.
- H+ + 2 6-7-Dimethyl-8--1-D-ribityllumazine -> Riboflavin + 4--1-D-Ribitylamino-5-aminouracil in the cytosol. 6,7-Dimethyl-8-(1-D-ribityl)lumazine:6,7-dimethyl-8-(1-D-ribityl)lumazine 2,3-butanediyltransferase (EC 2.5.1.9), encoded by dqs_RS01670.
- ATP + Riboflavin -> ADP + FMN + H+ in the cytosol. ATP:riboflavin 5'-phosphotransferase (EC 2.7.1.26), no gene assigned.
- ATP + FMN -> PPi + FAD in the cytosol. ATP:FMN adenylyltransferase (EC 2.7.7.2), no gene assigned.
- 3 H2O + GTP -> PPi + Formate + 3 H+ + 2,5-Diamino-6-(5'-phosphoribosylamino)-4-pyrimidineone in the cytosol. GTP 7,8-8,9-dihydrolase (diphosphate-forming) (EC 3.5.4.25), encoded by dqs_RS01665.
- H2O + H+ + 2,5-Diamino-6-(5'-phosphoribosylamino)-4-pyrimidineone -> NH3 + 5-Amino-6--5-phosphoribosylaminouracil in the cytosol. 2,5-Diamino-6-hydroxy-4-(5-phosphoribosylamino)-pyrimidine 2-aminohydrolase (EC 3.5.4.26), encoded by dqs_RS14500.
- NADP + 5-Amino-6--5-phosphoribitylaminouracil <-> NADPH + H+ + 5-Amino-6--5-phosphoribosylaminouracil in the cytosol. 5-amino-6-(5-phosphoribitylamino)uracil:NADP+ 1'-oxidoreductase (EC 1.1.1.193), encoded by dqs_RS14500.
- H2O + 5-Amino-6--5-phosphoribitylaminouracil -> Phosphate + 4--1-D-Ribitylamino-5-aminouracil in the cytosol. pyrimidine phosphatase (EC 3.1.3.-, 3.1.3.104), no gene assigned.

Subsystem: Riboflavin metabolism